One subsystem of Anaerotruncus colihominis DSM 17241 (cgj-tang/MAMBO_MCMC_run), a genome-scale metabolic model of Anaerotruncus colihominis DSM 17241: 9 reactions and 8 genes.
The model file names no subsystems; reactions are grouped by the subsystem or pathway that their identifiers have in BiGG, VMH, KEGG or MetaCyc, so a group may be only a fragment of its pathway.

reaction | equation | compartment | EC | gene rule | PMID
adenosylcobinamide-phosphate synthase | adenosyl-cobyric acid + 1-Aminopropan-2-ol + ATP -> Adenosyl cobinamide + ADP + proton + hydrogenphosphate | cytosol | 6.3.1.10 | 0000000.0.peg.2124 [g49] | -
adenosylcobinamide-phosphate synthase | adenosyl-cobyric acid + D-1-Aminopropan-2-ol O-phosphate + ATP -> Adenosyl cobinamide phosphate + ADP + proton + hydrogenphosphate | cytosol | 6.3.1.10 | 0000000.0.peg.2124 [g49] | -
precorrin-4 C11-methyltransferase | S-Adenosyl-L-methionine + cobalt-precorrin 4 -> S-Adenosyl-L-homocysteine + cobalt-precorrin 5 + proton | cytosol | 2.1.1.133 | 0000000.0.peg.2134 [g145] | -
precorrin-5 C1-methyltransferase | S-Adenosyl-L-methionine + cobalt-precorrin 5 + Water -> acetaldehyde + S-Adenosyl-L-homocysteine + cobalt-precorrin 6 + proton | cytosol | 2.1.1.- | 0000000.0.peg.2136 [g146] | -
precorrin-6Y C5,15-methyltransferase (decarboxylating) | 2 S-Adenosyl-L-methionine + cobalt-dihydro-precorrin 6 -> 2 S-Adenosyl-L-homocysteine + carbon dioxide + cobalt-precorrin 8 + proton | cytosol | 2.1.1.132 | 445972.6.peg.2132 [g147] | -
precorrin-8X methylmutase | cobalt-precorrin 8 <-> Cobyrinate | cytosol | 5.4.1.2 | 0000000.0.peg.2120 [g149] | -
Cob(II)yrinate a,c-diamide synthase (glutamine-hydrolysing) | 2 ATP + Cobyrinate + 2 L-glutamine + Water -> 2 ADP + Cob(II)yrinate a,c diamide + 2 L-glutamate(1-) + proton + Diphosphate | cytosol | 6.3.1.- | 0000000.0.peg.2130 [g160] | -
cob(II)yrinic acid a,c-diamide reductase | 2 Cob(II)yrinate a,c diamide + Nicotinamide adenine dinucleotide - reduced -> 2 Cob(I)yrinate a,c diamide + proton + Nicotinamide adenine dinucleotide | cytosol | 1.16.8.1 | 445972.6.peg.2130 [g159] | -
sirohydrochlorin cobaltochelatase | Co2+ + dihydrosirohydrochlorin -> cobalt-precorrin 2 + 3 proton | cytosol | 4.99.1.3 | 445972.6.peg.897 [g587] | -

Genes: 0000000.0.peg.2124, 0000000.0.peg.2134, 0000000.0.peg.2136, 445972.6.peg.2132, 0000000.0.peg.2120, 445972.6.peg.2130, 0000000.0.peg.2130, 445972.6.peg.897

Subsystem: Vitamins and Cofactor Biosynthesis